Generated by homology with MetaCyc database (JunGeng/Microbiota-D3): C4 photosynthetic carbon assimilation cycle, PEPCK type
Organism: an organism or community that the file does not name
3 reactions and 5 genes.

- 2-oxoglutarate + L-aspartate <=> L-glutamate + oxaloacetate in the system. aspartate aminotransferase;aspartate transaminase (EC 2.6.1.1), encoded by YP_007822914.1 or YP_007823376.1 or YP_007824363.1.
- ATP + oxaloacetate => ADP + CO2 + phosphoenolpyruvate in the system. phosphoenolpyruvate carboxykinase (ATP) (EC 4.1.1.49), encoded by YP_007825303.1.
- (S)-malate + NADP+ => CO2 + NADPH + pyruvate in the system. malate dehydrogenase (oxaloacetate-decarboxylating) (NADP+) (EC 1.1.1.40), encoded by YP_007824239.1.